Sucrose Metabolism in Geobacter sulfurreducens PCA
Subsystem of Geobacter sulfurreducens PCA SEED model (ModelSEED/ProjectNotebooks), a genome-scale metabolic model of Geobacter sulfurreducens PCA. It holds 3 reactions and 2 genes.

- UTP + Glucose-1-phosphate <=> PPi + UDP-glucose in the cytosol. UTP:alpha-D-glucose-1-phosphate uridylyltransferase (EC 2.7.7.9), encoded by peg.854.
- ATP + beta-D-Glucose <=> ADP + beta-D-Glucose 6-phosphate in the cytosol. ATP:D-glucose 6-phosphotransferase (EC 2.7.1.1), encoded by peg.1691.
- ATP + D-Glucose <=> ADP + D-glucose-6-phosphate in the cytosol. ATP:D-glucose 6-phosphotransferase (EC 2.7.1.1), encoded by peg.1691.

Genes: peg.854, peg.1691